Terpenoid backbone biosynthesis in an organism or community that the file does not name
Subsystem of model_synecho (BioSystemsUM/biomeneco), a genome-scale metabolic model of an organism or community that the file does not name. It holds 12 reactions and 16 genes.

1. Phytyl diphosphate + 3 NADP+ => Geranylgeranyl diphosphate + 3 H+ + 3 NADPH (R02063__cytop), EC 1.3.1.83
   3 NADP+ + Phytyl diphosphate -> 3 NADPH + Geranylgeranyl diphosphate + 3 H+  (cytoplasmic)
   Genes: WP_010872959.1

2. 2 Acetyl-CoA <=> CoA + Acetoacetyl-CoA (R00238__cytop), EC 2.3.1.9, 2.3.1.16
   2 Acetyl-CoA <-> Acetoacetyl-CoA + CoA  (cytoplasmic)
   Genes: WP_223211359.1

3. Isopentenyl diphosphate <=> Dimethylallyl diphosphate (R01123__cytop), EC 5.3.3.2
   Isopentenyl diphosphate <-> Dimethylallyl diphosphate + H+  (cytoplasmic)
   Genes: WP_010873001.1

4. Pyruvate + D-Glyceraldehyde 3-phosphate => 1-Deoxy-D-xylulose 5-phosphate + CO2 (R05636__cytop), EC 2.2.1.7
   D-Glyceraldehyde 3-phosphate + Pyruvate + H+ -> CO2 + 1-Deoxy-D-xylulose 5-phosphate  (cytoplasmic)
   Genes: WP_010871718.1

5. 2-C-Methyl-D-erythritol 4-phosphate + NADP+ <=> 1-Deoxy-D-xylulose 5-phosphate + NADPH + H+ (R05688__cytop), EC 1.1.1.267
   NADP+ + 2-C-Methyl-D-erythritol 4-phosphate <-> NADPH + 1-Deoxy-D-xylulose 5-phosphate + H+  (cytoplasmic)
   Genes: WP_010873411.1

6. trans,trans-Farnesyl diphosphate + Isopentenyl diphosphate => Diphosphate + Geranylgeranyl diphosphate (R02061__cytop), EC 2.5.1.29
   Isopentenyl diphosphate + trans,trans-Farnesyl diphosphate -> Diphosphate + Geranylgeranyl diphosphate + H+  (cytoplasmic)
   Genes: WP_010871319.1

7. 2-C-Methyl-D-erythritol 4-phosphate + CTP => 4-(Cytidine 5'-diphospho)-2-C-methyl-D-erythritol + Diphosphate (R05633__cytop), EC 2.7.7.60
   CTP + 2-C-Methyl-D-erythritol 4-phosphate + H+ -> Diphosphate + 4-(Cytidine 5'-diphospho)-2-C-methyl-D-erythritol  (cytoplasmic)
   Genes: WP_010873038.1

8. 4-(Cytidine 5'-diphospho)-2-C-methyl-D-erythritol + ATP <=> 2-Phospho-4-(cytidine 5'-diphospho)-2-C-methyl-D-erythritol + ADP (R05634__cytop), EC 2.7.1.148
   4-(Cytidine 5'-diphospho)-2-C-methyl-D-erythritol + ATP <-> ADP + 2-Phospho-4-(cytidine 5'-diphospho)-2-C-methyl-D-erythritol + H+  (cytoplasmic)
   Genes: WP_010871293.1

9. 2-Phospho-4-(cytidine 5'-diphospho)-2-C-methyl-D-erythritol => 2-C-Methyl-D-erythritol 2,4-cyclodiphosphate + CMP (R05637__cytop), EC 4.6.1.12
   2-Phospho-4-(cytidine 5'-diphospho)-2-C-methyl-D-erythritol -> 2-C-Methyl-D-erythritol 2,4-cyclodiphosphate + CMP  (cytoplasmic)
   Genes: WP_010872096.1

10. 2-C-Methyl-D-erythritol 2,4-cyclodiphosphate + 2 Reduced ferredoxin => 1-Hydroxy-2-methyl-2-butenyl 4-diphosphate + H2O + 2 Oxidized ferredoxin (R08689__cytop), EC 1.17.7.1
   2-C-Methyl-D-erythritol 2,4-cyclodiphosphate + 2 Reduced ferredoxin + H+ -> 1-Hydroxy-2-methyl-2-butenyl 4-diphosphate + 2 Oxidized ferredoxin + H2O  (cytoplasmic)
   Genes: WP_010872347.1

11. Isopentenyl diphosphate + 2 Oxidized ferredoxin + H2O => 1-Hydroxy-2-methyl-2-butenyl 4-diphosphate + 2 Reduced ferredoxin + 2 H+ (R05884__cytop), EC 1.1.1.100, 2.3.1.86, 2.3.1.85
   Isopentenyl diphosphate + 2 Oxidized ferredoxin + H2O -> 1-Hydroxy-2-methyl-2-butenyl 4-diphosphate + 2 Reduced ferredoxin + 2 H+  (cytoplasmic)
   Genes: WP_010872244.1 or WP_010872512.1 or WP_011153625.1 or WP_010873330.1 or WP_173327395.1

12. Dimethylallyl diphosphate + 2 Oxidized ferredoxin + H2O => 1-Hydroxy-2-methyl-2-butenyl 4-diphosphate + 2 Reduced ferredoxin + 2 H+ (R08210__cytop), EC 1.17.7.4
   1-Hydroxy-2-methyl-2-butenyl 4-diphosphate + 2 Reduced ferredoxin + 2 H+ -> Dimethylallyl diphosphate + 2 Oxidized ferredoxin + H2O  (cytoplasmic)
   Genes: WP_010873388.1